model_modified (SysBioChalmers/EnzymeConstrained_humanModels): Inositol phosphate metabolism
Organism: Homo sapiens
86 reactions and 86 genes.

1. HMR_7654, EC 2.7.4.21
   5-pp-inspP5 + H2O -> H+ + myo-inositol-hexakisphosphate + Pi  (nucleus)
   Genes: IP6K2 or PPIP5K2 or PPIP5K1 or IP6K1

2. HMR_8800, EC 2.7.1.151
   1D-myo-inositol-1,3,4,6-tetrakisphosphate + ATP -> 1D-myo-inositol-1,3,4,5,6-pentakisphosphate + ADP + H+  (nucleus)
   Genes: IPMK

3. HMR_8836, EC 2.7.4.21
   1D-myo-inositol-bisdiphosphate-tetrakisphosphate + 2 H2O -> 1D-myo-inositol-1,3,4,5,6-pentakisphosphate + Pi + PPi  (nucleus)
   Genes: IP6K2 or PPIP5K2 or PPIP5K1 or IP6K1

4. Diphosphoinositol-1, 3, 4, 6-Tetrakisphosphate Diphosphohydrolase, Nucleus
   1D-myo-inositol-bisdiphosphate-tetrakisphosphate + H2O -> 1D-myo-inositol-1,3,4,5,6-pentakisphosphate + H+ + Pi  (nucleus)
   Genes: IP6K2 or IP6K1
   Evidence: PMID 11502751

5. HMR_0663, EC 3.1.4.11
   H2O + PI pool -> 1,2-diacylglycerol-LD-PI pool + inositol-1-phosphate  (cytosol)
   Genes: PLCB4 or PLCH1 or PLCD4 or PLCG1 or PLCE1 or PLCB3 or PLCL2 or PLCD3 or ENSG00000182621 or PLCD1 or PLCXD2
   Evidence: PMID 11509606, 7356635

6. HMR_4308, EC 5.5.1.4
   inositol-1-phosphate -> glucose-6-phosphate  (cytosol)
   Genes: ISYNA1
   Evidence: PMID 12941308

7. HMR_6572, EC 5.5.1.4
   glucose-6-phosphate -> 1D-myo-inositol-3-phosphate  (cytosol)
   Genes: ISYNA1

8. HMR_6571, EC 3.1.3.25
   1D-myo-inositol-3-phosphate + H2O -> inositol + Pi  (cytosol)
   Genes: BPNT2 or IMPA1 or IMPA2

9. HMR_6540, EC 3.1.3.25
   H2O + inositol-1-phosphate -> inositol + Pi  (cytosol)
   Genes: BPNT2 or IMPA1 or IMPA2
   Evidence: PMID 1319157, 2829849, 2906139, 2999094

10. HMR_6542, EC 2.7.1.137
   ATP + PI pool -> 1-phosphatidyl-1D-myo-inositol-3-phosphate + ADP + H+  (cytosol)
   Genes: PIK3C3

11. HMR_6543, EC 3.1.3.64
   1-phosphatidyl-1D-myo-inositol-3-phosphate + H2O -> PI pool + Pi  (cytosol)
   Genes: MTMR12 or MTM1
   Evidence: PMID 7556092

12. HMR_6546, EC 2.7.1.67
   ATP + PI pool -> 1-phosphatidyl-1D-myo-inositol-4-phosphate + ADP + H+  (cytosol)
   Genes: PI4K2B or PI4KB or PI4K2A or PI4KA or ENSG00000281028
   Evidence: PMID 7556092

13. HMR_6547, EC 3.1.3.-
   1-phosphatidyl-1D-myo-inositol-4-phosphate + H2O -> PI pool + Pi  (cytosol)
   Genes: PHPT1 or MTMR1 or MTMR2 or MTMR8 or TNS2 or NT5DC3 or FIG4 or NT5C or SGPP1 or CTDSPL2 or MTMR6 or DUSP11 or PTPDC1 or SGPP2 or MTMR14 or INPPL1 or PMPCA or INPP5F or PLPP6 or SACM1L or MDP1
   Evidence: PMID 7556092

14. HMR_6579, EC 2.7.1.68
   ATP + PI pool -> 1-phosphatidyl-1D-myo-inositol-5-phosphate + ADP  (cytosol)
   Genes: PIP5K1B or PIP5K1A or PIP5K1C
   Evidence: PMID 9211928, 10231032, 11493657, 10358929

15. HMR_6554, EC 2.7.1.149
   1-phosphatidyl-1D-myo-inositol-5-phosphate + ATP -> ADP + phosphatidylinositol-4,5-bisphosphate  (cytosol)
   Genes: PIP4K2A or PIP4K2C or PIP4K2B
   Evidence: PMID 9356448, 7567999, 11756679, 9295334, 7556092

16. HMR_6552, EC 3.1.3.36
   H2O + phosphatidylinositol-4,5-bisphosphate -> 1-phosphatidyl-1D-myo-inositol-4-phosphate + Pi  (cytosol)
   Genes: SYNJ2 or OCRL or INPP5E or SYNJ1 or INPP5B

17. HMR_6548, EC 2.7.1.154
   1-phosphatidyl-1D-myo-inositol-4-phosphate + ATP -> 1-phosphatidyl-1D-myo-inositol-3,4-bisphosphate + ADP + H+  (cytosol)
   Genes: PIK3C2A and PIK3C2B

18. 1-Phosphatidyl-1D-Myo-Inositol-3, 4-Bisphosphate 4-Phosphohydrolase, EC 3.1.3.66
   1-phosphatidyl-1D-myo-inositol-3,4-bisphosphate + H2O -> 1-phosphatidyl-1D-myo-inositol-3-phosphate + Pi  (cytosol)
   Genes: INPP4A or INPP4B

19. HMR_6544, EC 2.7.1.150
   1-phosphatidyl-1D-myo-inositol-3-phosphate + ATP -> 1-phosphatidyl-myo-inositol-3,5-bisphosphate + ADP  (cytosol)
   Genes: PIKFYVE
   Evidence: PMID 9211928, 10231032, 11493657, 10358929

20. HMR 6545, EC 3.1.3.-
   1-phosphatidyl-myo-inositol-3,5-bisphosphate + H2O -> 1-phosphatidyl-1D-myo-inositol-3-phosphate + Pi  (cytosol)
   Genes: PHPT1 or MTMR1 or MTMR2 or MTMR8 or TNS2 or NT5DC3 or FIG4 or NT5C or SGPP1 or CTDSPL2 or MTMR6 or DUSP11 or PTPDC1 or SGPP2 or MTMR14 or INPPL1 or PMPCA or INPP5F or PLPP6 or SACM1L or MDP1

21. HMR_8813, EC 2.7.1.68
   1-phosphatidyl-1D-myo-inositol-3-phosphate + ATP -> 1-phosphatidyl-1D-myo-inositol-3,4-bisphosphate + ADP + H+  (cytosol)
   Genes: PIP5K1B or PIP5K1A or PIP5K1C

22. Phosphatidylinositol-3, 4, 5-Trisphosphate 3-Phosphatase, EC 3.1.3.67
   1-phosphatidyl-1D-myo-inositol-3,4-bisphosphate + H2O -> 1-phosphatidyl-1D-myo-inositol-4-phosphate + Pi  (cytosol)
   Genes: PTEN

23. HMR_6551, EC 2.7.1.68
   1-phosphatidyl-1D-myo-inositol-4-phosphate + ATP -> ADP + H+ + phosphatidylinositol-4,5-bisphosphate  (cytosol)
   Genes: PIP5K1B or PIP5K1A or PIP5K1C

24. HMR_6553, EC 3.1.3.78
   H2O + phosphatidylinositol-4,5-bisphosphate -> 1-phosphatidyl-1D-myo-inositol-5-phosphate + Pi  (cytosol)
   Genes: PIP4P2 or PIP4P1

25. Phosphatidylinositol-3, 4, 5-Trisphosphate 3-Phosphatase, EC 3.1.3.67
   1-phosphatidyl-1D-myo-inositol-5-phosphate + H2O -> PI pool + Pi  (cytosol)
   Genes: PTEN
   Evidence: PMID 7556092, 9367831

26. HMR_8832, EC 3.1.4.11
   H2O + PI pool -> 1,2-diacylglycerol-LD-TAG pool + H+ + inositol-1-phosphate  (cytosol)
   Genes: PLCB4 or PLCH1 or PLCD4 or PLCG1 or PLCE1 or PLCB3 or PLCL2 or PLCD3 or ENSG00000182621 or PLCD1 or PLCXD2

27. HMR_6587, EC 2.7.1.137
   1-phosphatidyl-1D-myo-inositol-5-phosphate + ATP -> 1-phosphatidyl-myo-inositol-3,5-bisphosphate + ADP + H+  (cytosol)
   Genes: PIK3C3
   Evidence: PMID 9211928, 9043658, 11493657, 10358929

28. HMR_8824, EC 2.7.1.137
   1-phosphatidyl-1D-myo-inositol-5-phosphate + ATP -> ADP + H+ + phosphatidylinositol-3,5-bisphosphate  (cytosol)
   Genes: PIK3C3

29. HMR_6591, EC 3.1.3.-
   H2O + phosphatidylinositol-3,5-bisphosphate -> 1-phosphatidyl-1D-myo-inositol-5-phosphate + Pi  (cytosol)
   Genes: PHPT1 or MTMR1 or MTMR2 or MTMR8 or TNS2 or NT5DC3 or FIG4 or NT5C or SGPP1 or CTDSPL2 or MTMR6 or DUSP11 or PTPDC1 or SGPP2 or MTMR14 or INPPL1 or PMPCA or INPP5F or PLPP6 or SACM1L or MDP1
   Evidence: PMID 7556092

30. 1-Phosphatidylinositol-4-Phosphate 5-Kinase, EC 2.7.1.68
   ATP + phosphatidylinositol-3,5-bisphosphate -> ADP + H+ + phosphatidylinositol-3,4,5-trisphosphate  (cytosol)
   Genes: PIP5K1B or PIP5K1A or PIP5K1C
   Evidence: PMID 9211928, 10231032, 11493657, 10358929

31. HMR_6556, EC 3.1.3.67
   H2O + phosphatidylinositol-3,4,5-trisphosphate -> phosphatidylinositol-4,5-bisphosphate + Pi  (cytosol)
   Genes: PTEN

32. HMR_6555, EC 2.7.1.153
   ATP + phosphatidylinositol-4,5-bisphosphate -> ADP + H+ + phosphatidylinositol-3,4,5-trisphosphate  (cytosol)
   Genes: (PIK3CA and PIK3R1) or PIK3CB or PIK3R2 or PIK3R3 or PIK3R6

33. HMR_6557, EC 3.1.3.-
   H2O + phosphatidylinositol-3,4,5-trisphosphate -> 1-phosphatidyl-1D-myo-inositol-3,4-bisphosphate + Pi  (cytosol)
   Genes: PHPT1 or MTMR1 or MTMR2 or MTMR8 or TNS2 or NT5DC3 or FIG4 or NT5C or SGPP1 or CTDSPL2 or MTMR6 or DUSP11 or PTPDC1 or SGPP2 or MTMR14 or INPPL1 or PMPCA or INPP5F or PLPP6 or SACM1L or MDP1
   Evidence: PMID 7556092

34. HMR_6592, EC 2.7.1.68
   1-phosphatidyl-1D-myo-inositol-3,4-bisphosphate + ATP -> ADP + H+ + phosphatidylinositol-3,4,5-trisphosphate  (cytosol)
   Genes: PIP5K1B or PIP5K1A or PIP5K1C
   Evidence: PMID 9211928, 10231032, 11493657, 10358929

35. Phosphatidylinositol-3, 4, 5-Trisphosphate 3-Phosphatase, EC 3.1.3.67
   H2O + phosphatidylinositol-3,4,5-trisphosphate -> phosphatidylinositol-3,5-bisphosphate + Pi  (cytosol)
   Genes: PTEN
   Evidence: PMID 7556092

36. HMR_6559, EC 3.1.4.11
   H2O + phosphatidylinositol-4,5-bisphosphate -> 1,2-diacylglycerol-LD-TAG pool + D-myo-inositol-1,4,5-trisphosphate + H+  (cytosol)
   Genes: PLCB4 or PLCH1 or PLCD4 or PLCG1 or PLCE1 or PLCB3 or PLCL2 or PLCD3 or ENSG00000182621 or PLCD1 or PLCXD2

37. HMR_6560, EC 3.1.3.56
   D-myo-inositol-1,4,5-trisphosphate + H2O -> 1D-myo-inositol-1,4-bisphosphate + Pi  (cytosol)
   Genes: INPP5A or INPP5K

38. HMR_6561, EC 3.1.3.57
   1D-myo-inositol-1,4-bisphosphate + H2O -> 1D-myo-inositol-4-phosphate + Pi  (cytosol)
   Genes: INPP1

39. HMR_6562, EC 3.1.3.25
   1D-myo-inositol-4-phosphate + H2O -> inositol + Pi  (cytosol)
   Genes: BPNT2 or IMPA1 or IMPA2

40. HMR_6563, EC 2.7.1.127
   ATP + D-myo-inositol-1,4,5-trisphosphate -> 1D-myo-inositol-1,3,4,5-tetrakisphosphate + ADP + H+  (cytosol)
   Genes: ITPKC or ITPKA or ITPKB

41. HMR_6564, EC 3.1.3.62
   1D-myo-inositol-1,3,4,5-tetrakisphosphate + H2O -> D-myo-inositol-1,4,5-trisphosphate + Pi  (cytosol)
   Genes: MINPP1

42. HMR_6573, EC 2.7.1.151
   ATP + D-myo-inositol-1,4,5-trisphosphate -> 1D-myo-inositol-1,4,5,6-tetrakisphosphate + ADP + H+  (cytosol)
   Genes: IPMK

43. HMR_6574, EC 2.7.1.151
   1D-myo-inositol-1,4,5,6-tetrakisphosphate + ATP -> 1D-myo-inositol-1,3,4,5,6-pentakisphosphate + ADP + H+  (cytosol)
   Genes: IPMK

44. HMR_6575, EC 2.7.1.134
   1D-myo-inositol-1,3,4,5,6-pentakisphosphate + ADP + H+ <-> 1D-myo-inositol-3,4,5,6-tetrakisphosphate + ATP  (cytosol)
   Genes: ITPK1

45. HMR_6576, EC 2.7.1.158
   1D-myo-inositol-1,3,4,5,6-pentakisphosphate + ATP -> ADP + H+ + myo-inositol-hexakisphosphate  (cytosol)
   Genes: IPPK

46. HMR_7652, EC 2.7.4.21
   ATP + myo-inositol-hexakisphosphate -> 5-pp-inspP5 + ADP  (cytosol)
   Genes: IP6K2 or PPIP5K2 or PPIP5K1 or IP6K1

47. HMR_7655, EC 3.6.1.52
   5-pp-inspP5 + H2O -> H+ + myo-inositol-hexakisphosphate + Pi  (cytosol)
   Genes: NUDT4 or NUDT3

48. HMR_7656, EC 2.7.4.24
   5-pp-inspP5 + ATP -> 1D-myo-inositol-bisdiphosphate-tetrakisphosphate + ADP  (cytosol)
   Genes: PPIP5K2 or PPIP5K1

49. HMR_8835, EC 2.7.4.21
   1D-myo-inositol-bisdiphosphate-tetrakisphosphate + 2 H2O -> 1D-myo-inositol-1,3,4,5,6-pentakisphosphate + Pi + PPi  (cytosol)
   Genes: IP6K2 or PPIP5K2 or PPIP5K1 or IP6K1

50. Diphosphoinositol-1, 3, 4, 6-Tetrakisphosphate Diphosphohydrolase, EC 3.1.4.3
   1D-myo-inositol-bisdiphosphate-tetrakisphosphate + H2O -> 1D-myo-inositol-1,3,4,5,6-pentakisphosphate + H+ + Pi  (cytosol)
   Genes: IP6K1
   Evidence: PMID 11502751

51. HMR_6565, EC 3.1.3.56, 3.1.3.86
   1D-myo-inositol-1,3,4,5-tetrakisphosphate + H2O -> 1D-myo-inositol-1,3,4-trisphosphate + Pi  (cytosol)
   Genes: INPP5A or INPP5K or INPP5D

52. HMR_6566, EC 2.7.1.159
   1D-myo-inositol-1,3,4-trisphosphate + ATP -> 1D-myo-inositol-1,3,4,5-tetrakisphosphate + ADP + H+  (cytosol)
   Genes: ITPK1

53. HMR_6567, EC 2.7.1.159
   1D-myo-inositol-1,3,4-trisphosphate + ATP -> 1D-myo-inositol-1,3,4,6-tetrakisphosphate + ADP + H+  (cytosol)
   Genes: ITPK1

54. HMR_6568, EC 2.7.1.140
   1D-myo-inositol-1,3,4,6-tetrakisphosphate + ATP -> 1D-myo-inositol-1,3,4,5,6-pentakisphosphate + ADP + H+  (cytosol)
   Genes: IPMK

55. HMR_6569, EC 3.1.3.57
   1D-myo-inositol-1,3,4-trisphosphate + H2O -> 1D-myo-inositol-3,4-bisphosphate + Pi  (cytosol)
   Genes: INPP1

56. HMR_6570, EC 3.1.3.66
   1D-myo-inositol-3,4-bisphosphate + H2O -> 1D-myo-inositol-3-phosphate + Pi  (cytosol)
   Genes: INPP4A or INPP4B

57. HMR_8801
   1D-myo-inositol-1,3,4-trisphosphate + H2O -> inositol-1,3-bisphosphate + Pi  (cytosol)

58. HMR_8802
   H2O + inositol-1,3-bisphosphate -> inositol-1-phosphate + Pi  (cytosol)
   Genes: MTM1

59. HMR_8822, EC 3.1.4.11
   1-phosphatidyl-1D-myo-inositol-4-phosphate + H2O -> 1,2-diacylglycerol-LD-TAG pool + 1D-myo-inositol-1,4-bisphosphate + H+  (cytosol)
   Genes: PLCB4 or PLCH1 or PLCD4 or PLCG1 or PLCE1 or PLCB3 or PLCL2 or PLCD3 or ENSG00000182621 or PLCD1 or PLCXD2

60. HMR_8815, EC 2.7.1.68
   1-phosphatidyl-1D-myo-inositol-3-phosphate + ATP -> ADP + H+ + phosphatidylinositol-3,5-bisphosphate  (cytosol)
   Genes: PIP5K1B or PIP5K1A or PIP5K1C

61. 1-Phosphatidylinositol-4-Phosphate 5-Kinase, EC 2.7.1.68
   ATP + PI pool -> 1-phosphatidyl-1D-myo-inositol-5-phosphate + ADP  (Golgi apparatus)
   Genes: PIP5K1B or PIP5K1A or PIP5K1C
   Evidence: PMID 9211928, 10231032, 11493657, 10358929

62. Phosphatidylinositol-3, 4, 5-Trisphosphate 3-Phosphatase, EC 3.1.3.67
   1-phosphatidyl-1D-myo-inositol-5-phosphate + H2O -> PI pool + Pi  (Golgi apparatus)
   Genes: PTEN
   Evidence: PMID 7556092, 9367831

63. HMR_6581, EC 2.7.1.68
   ATP + PI pool -> 1-phosphatidyl-1D-myo-inositol-5-phosphate + ADP  (endoplasmic reticulum)
   Genes: PIP5K1B or PIP5K1A or PIP5K1C
   Evidence: PMID 9211928, 10231032, 11493657, 10358929

64. HMR_6585, EC 3.1.3.67
   1-phosphatidyl-1D-myo-inositol-5-phosphate + H2O -> PI pool + Pi  (endoplasmic reticulum)
   Genes: PTEN
   Evidence: PMID 7556092, 9367831

65. HMR_8799, EC 2.7.1.151
   1D-myo-inositol-1,3,4,5-tetrakisphosphate + ATP -> 1D-myo-inositol-1,3,4,5,6-pentakisphosphate + ADP + H+  (nucleus)
   Genes: IPMK

66. HMR_8803, EC 2.7.1.151
   1D-myo-inositol-1,4,5,6-tetrakisphosphate + ATP -> 1D-myo-inositol-1,3,4,5,6-pentakisphosphate + ADP + H+  (nucleus)
   Genes: IPMK

67. HMR_8804, EC 2.7.1.151
   ATP + D-myo-inositol-1,4,5-trisphosphate -> 1D-myo-inositol-1,4,5,6-tetrakisphosphate + ADP + H+  (nucleus)
   Genes: IPMK

68. HMR_8805, EC 2.7.1.151
   ATP + D-myo-inositol-1,4,5-trisphosphate -> 1D-myo-inositol-1,3,4,5-tetrakisphosphate + ADP + H+  (nucleus)
   Genes: IPMK

69. HMR_8807, EC 3.1.3.67
   H2O + phosphatidylinositol-3,4,5-trisphosphate -> phosphatidylinositol-4,5-bisphosphate + Pi  (nucleus)
   Genes: PTEN

70. HMR_8816
   ATP + phosphatidylinositol-4,5-bisphosphate -> ADP + H+ + phosphatidylinositol-3,4,5-trisphosphate  (nucleus)
   Genes: PIK3CB or PIK3CA

71. HMR_8808
   H2O + phosphatidylinositol-3,4,5-trisphosphate -> 1-phosphatidyl-1D-myo-inositol-3,4-bisphosphate + Pi  (nucleus)
   Genes: INPPL1 or INPP5D

72. HMR_8809
   1-phosphatidyl-1D-myo-inositol-3,4-bisphosphate + H2O -> 1-phosphatidyl-1D-myo-inositol-4-phosphate + Pi  (nucleus)
   Genes: MTM1

73. HMR_8819
   1-phosphatidyl-1D-myo-inositol-4-phosphate + ATP -> 1-phosphatidyl-1D-myo-inositol-3,4-bisphosphate + ADP + H+  (nucleus)
   Genes: PIK3C2A and PIK3C2B

74. HMR_8810
   1-phosphatidyl-1D-myo-inositol-3,4-bisphosphate + H2O -> 1-phosphatidyl-1D-myo-inositol-3-phosphate + Pi  (nucleus)
   Genes: INPP4A or INPP4B

75. HMR_8812
   1-phosphatidyl-1D-myo-inositol-3-phosphate + H2O -> PI pool + Pi  (nucleus)
   Genes: MTM1

76. HMR_8829
   ATP + PI pool -> 1-phosphatidyl-1D-myo-inositol-3-phosphate + ADP + H+  (nucleus)
   Genes: PIK3C3

77. HMR_8814
   1-phosphatidyl-1D-myo-inositol-3-phosphate + ATP -> 1-phosphatidyl-1D-myo-inositol-3,4-bisphosphate + ADP + H+  (nucleus)
   Genes: PIP5K1B or PIP5K1A or PIP5K1C

78. HMR_8811
   1-phosphatidyl-1D-myo-inositol-3,4-bisphosphate + ATP -> ADP + H+ + phosphatidylinositol-3,4,5-trisphosphate  (nucleus)
   Genes: PIP5K1B or PIP5K1A or PIP5K1C

79. HMR_8830
   ATP + PI pool -> 1-phosphatidyl-1D-myo-inositol-4-phosphate + ADP + H+  (nucleus)
   Genes: PI4K2B or PI4KB or PI4K2A or PI4KA or ENSG00000281028

80. HMR_8821
   1-phosphatidyl-1D-myo-inositol-4-phosphate + ATP -> ADP + H+ + phosphatidylinositol-4,5-bisphosphate  (nucleus)
   Genes: PIP5K1B or PIP5K1A or PIP5K1C

81. HMR_8817
   H2O + phosphatidylinositol-4,5-bisphosphate -> 1-phosphatidyl-1D-myo-inositol-4-phosphate + Pi  (nucleus)
   Genes: SYNJ2 or OCRL or INPP5E or SYNJ1 or INPP5B

82. HMR_8823, EC 3.1.4.11
   1-phosphatidyl-1D-myo-inositol-4-phosphate + H2O -> 1,2-diacylglycerol-LD-TAG pool + 1D-myo-inositol-1,4-bisphosphate + H+  (nucleus)
   Genes: ENSG00000182621

83. HMR_8818, EC 3.1.4.11
   H2O + phosphatidylinositol-4,5-bisphosphate -> 1,2-diacylglycerol-LD-TAG pool + D-myo-inositol-1,4,5-trisphosphate + H+  (nucleus)
   Genes: PLCB4 or PLCD4 or PLCG1 or PLCE1 or PLCB3 or PLCD3 or ENSG00000182621 or PLCD1

84. HMR_8831
   ATP + PI pool -> 1-phosphatidyl-1D-myo-inositol-5-phosphate + ADP  (nucleus)
   Genes: PIP5K1B or PIP5K1A or PIP5K1C

85. HMR_8826
   1-phosphatidyl-1D-myo-inositol-5-phosphate + ATP -> ADP + phosphatidylinositol-4,5-bisphosphate  (nucleus)
   Genes: PIP4K2A or PIP4K2C or PIP4K2B

86. HMR_8833, EC 3.1.4.11
   H2O + PI pool -> 1,2-diacylglycerol-LD-TAG pool + H+ + inositol-1-phosphate  (nucleus)
   Genes: ENSG00000182621